One subsystem of iYali_411 (rhto-GEM), a genome-scale metabolic model of Yarrowia lipolytica: 102 reactions and 98 genes.

1. acetyl-CoA synthetase, EC 6.2.1.1
   acetate + ATP + coenzyme A → acetyl-CoA + AMP + diphosphate  (mitochondrion)
   Genes: YALI0F05962g
   KEGG R00235
   Note: Reaction included due to bidirectional BLAST with S. cerevisiae gene, added by getModelFromHomology

2. acetyl-CoA C-acetyltransferase, EC 2.3.1.9
   2 acetyl-CoA → acetoacetyl-CoA + coenzyme A  (mitochondrion)
   Genes: YALI0B08536g or YALI0E11099g

3. citrate synthase, EC 2.3.3.1
   acetyl-CoA + H2O + oxaloacetate → citrate + coenzyme A + H+  (mitochondrion)
   Genes: YALI0E00638g or YALI0E02684g
   Evidence: PMID 9140965
   Note: Reaction included due to orthology and bidirectional BLAST with S. cerevisiae gene, added by getModelFromHomology

4. citrate to cis-aconitate(3-), EC 4.2.1.3
   citrate ⇌ cis-aconitate + H2O  (mitochondrion)
   Genes: YALI0D09361g or YALI0E14949g
   Evidence: PMID 21623372
   KEGG R01325

5. cis-aconitate(3-) to isocitrate, EC 4.2.1.3
   cis-aconitate + H2O ⇌ isocitrate  (mitochondrion)
   Genes: YALI0D09361g or YALI0E14949g
   Evidence: PMID 21623372
   KEGG R01900

6. isocitrate dehydrogenase (NAD+), EC 1.1.1.41
   isocitrate + NAD → 2-oxoglutarate + carbon dioxide + NADH  (mitochondrion)
   Genes: YALI0D06303g or (YALI0E05137g and YALI0D06303g) or YALI0E05137g
   Evidence: PMID 1644826
   KEGG R00709

7. L-alanine transaminase, EC 2.6.1.2
   2-oxoglutarate + L-alanine ⇌ L-glutamate + pyruvate  (mitochondrion)
   Genes: YALI0D06325g
   KEGG R00258
   Note: Reaction included due to orthology and bidirectional BLAST with S. cerevisiae gene, added by getModelFromHomology

8. aspartate transaminase, EC 2.6.1.1
   L-glutamate + oxaloacetate → 2-oxoglutarate + L-aspartate  (mitochondrion)
   Genes: YALI0B02178g or YALI0F29337g
   Evidence: PMID 1482685
   KEGG R00355
   Note: Reaction included due to orthology with S. cerevisiae gene

9. L-erythro-4-hydroxyglutamate:2-oxoglutarate aminotransferase, EC 2.6.1.1
   2-oxoglutarate + erythro-4-hydroxy-L-glutamic acid → L-glutamate + 4-hydroxy-2-oxoglutarate  (mitochondrion)
   Genes: YALI0B02178g or YALI0F29337g
   Note: Reaction included due to orthology with S. cerevisiae gene

10. oxoglutarate dehydrogenase (lipoamide), EC 1.2.4.2, 1.8.1.4, 2.3.1.61
   2-oxoglutarate + H+ + lipoamide → carbon dioxide + S(8)-succinyldihydrolipoamide  (mitochondrion)
   Genes: YALI0E16929g and YALI0D20768g and YALI0E33517g
   Evidence: PMID 10224250
   Note: Reaction included due to bidirectional BLAST with S. cerevisiae gene, added by getModelFromHomology

11. oxoglutarate dehydrogenase (dihydrolipoamide S-succinyltransferase), EC 1.2.4.2, 1.8.1.4, 2.3.1.61
   coenzyme A + S(8)-succinyldihydrolipoamide → dihydrolipoamide + succinyl-CoA  (mitochondrion)
   Genes: YALI0E16929g and YALI0D20768g and YALI0E33517g
   Evidence: PMID 2178788
   Note: Reaction included due to bidirectional BLAST with S. cerevisiae gene, added by getModelFromHomology

12. glycine-cleavage complex (lipoamide), EC 1.2.4.2, 1.4.4.2, 1.8.1.4, 2.1.2.10, 2.3.1.61
   dihydrolipoamide + NAD → H+ + lipoamide + NADH  (mitochondrion)
   Genes: YALI0E00242g and YALI0F02849g and YALI0D20768g and YALI0A09856g
   KEGG R01698
   Note: Reaction included due to orthology and bidirectional BLAST with S. cerevisiae gene, added by getModelFromHomology, manual curated grRules

13. glycine-cleavage complex (lipoamide), EC 1.4.4.2, 1.8.1.4, 2.1.2.10
   H+ + L-glycine + lipoamide → carbon dioxide + S(8)-aminomethyldihydrolipoamide  (mitochondrion)
   Genes: YALI0E00242g and YALI0F02849g and YALI0D20768g and YALI0A09856g
   Note: Reaction included due to orthology and bidirectional BLAST with S. cerevisiae gene, added by getModelFromHomology, manual curated grRules

14. glycine-cleavage system (lipoamide), EC 1.4.4.2, 1.8.1.4, 2.1.2.10
   S(8)-aminomethyldihydrolipoamide + THF → 5,10-methylenetetrahydrofolate + ammonium + dihydrolipoamide  (mitochondrion)
   Genes: YALI0E00242g and YALI0F02849g and YALI0D20768g and YALI0A09856g
   Note: Reaction included due to orthology and bidirectional BLAST with S. cerevisiae gene, added by getModelFromHomology, manual curated grRules

15. glycine hydroxymethyltransferase, EC 2.1.2.1
   L-serine + THF ⇌ 5,10-methylenetetrahydrofolate + H2O + L-glycine  (mitochondrion)
   Genes: YALI0D22484g or YALI0E16346g
   Evidence: PMID 22672422, 8852837
   KEGG R00945

16. glycine cleavage system, EC 1.4.4.2, 1.8.1.4, 2.1.2.10
   L-glycine + NAD + THF → 5,10-methylenetetrahydrofolate + ammonium + carbon dioxide + NADH  (mitochondrion)
   Genes: YALI0E00242g and YALI0F02849g and YALI0D20768g and YALI0A09856g
   Note: Reaction included due to orthology and bidirectional BLAST with S. cerevisiae gene, added by getModelFromHomology, manual curated grRules

17. glycine-cleavage complex (lipoylprotein), EC 1.4.4.2, 1.8.1.4, 2.1.2.10
   H+ + L-glycine + lipoylprotein → carbon dioxide + S(8)-aminomethyldihydrolipoylprotein  (mitochondrion)
   Genes: YALI0E00242g and YALI0F02849g and YALI0D20768g and YALI0A09856g
   KEGG R03425
   Note: Reaction included due to orthology and bidirectional BLAST with S. cerevisiae gene, added by getModelFromHomology, manual curated grRules

18. glycine-cleavage complex (lipoylprotein), EC 1.4.4.2, 1.8.1.4, 2.1.2.10
   S(8)-aminomethyldihydrolipoylprotein + THF → 5,10-methylenetetrahydrofolate + ammonium + dihydrolipoylprotein  (mitochondrion)
   Genes: YALI0E00242g and YALI0F02849g and YALI0D20768g and YALI0A09856g
   Note: Reaction included due to orthology and bidirectional BLAST with S. cerevisiae gene, added by getModelFromHomology, manual curated grRules

19. glycine-cleavage complex (lipoylprotein), EC 1.4.4.2, 1.8.1.4, 2.1.2.10
   dihydrolipoylprotein + NAD → H+ + lipoylprotein + NADH  (mitochondrion)
   Genes: YALI0E00242g and YALI0F02849g and YALI0D20768g and YALI0A09856g
   KEGG R03815
   Note: Reaction included due to orthology and bidirectional BLAST with S. cerevisiae gene, added by getModelFromHomology, manual curated grRules

20. succinate-CoA ligase (ADP-forming), EC 6.2.1.5
   ADP + phosphate + succinyl-CoA → ATP + coenzyme A + succinate  (mitochondrion)
   Genes: YALI0D04741g and YALI0E24013g
   Evidence: PMID 9874242
   KEGG R00405
   Note: Reaction included due to orthology and bidirectional BLAST with S. cerevisiae gene, added by getModelFromHomology

21. succinate dehydrogenase (ubiquinone-6), EC 1.3.5.1
   succinate + ubiquinone-6 ⇌ fumarate + ubiquinol-6  (mitochondrion)
   Genes: YALI0A14784g and YALI0D11374g and YALI0E29667g and YALI0D23397g
   Evidence: PMID 9929002
   Note: Reaction included due to orthology and bidirectional BLAST with S. cerevisiae gene, added by getModelFromHomology, manual curated grRules

22. fumarase, EC 4.2.1.2
   fumarate + H2O ⇌ (S)-malate  (mitochondrion)
   Genes: YALI0C06776g
   Evidence: PMID 9627400
   KEGG R01082
   Note: Reaction included due to orthology and bidirectional BLAST with S. cerevisiae gene, added by getModelFromHomology

23. malate dehydrogenase, EC 1.1.1.37
   (S)-malate + NAD ⇌ H+ + NADH + oxaloacetate  (mitochondrion)
   Genes: YALI0D16753g or YALI0E14190g
   Evidence: PMID 9175438
   KEGG R00342

24. 2-methylcitrate synthase, EC 2.3.3.1
   H2O + oxaloacetate + propionyl-CoA → 2-methylcitrate + coenzyme A + H+  (mitochondrion)
   Genes: YALI0E00638g or YALI0E02684g
   Evidence: PMID 16332871
   KEGG R00931

25. malic enzyme (NAD), EC 1.1.1.38
   (S)-malate + NAD → carbon dioxide + NADH + pyruvate  (mitochondrion)
   Genes: YALI0E18634g
   Evidence: PMID 9603875, 15491864, 22851014
   KEGG R00214
   Note: Reaction included due to orthology and bidirectional BLAST with S. cerevisiae gene, added by getModelFromHomology

26. pyruvate dehydrogenase, EC 1.2.4.1, 1.8.1.4, 2.3.1.12
   coenzyme A + NAD + pyruvate → acetyl-CoA + carbon dioxide + NADH  (mitochondrion)
   Genes: YALI0E27005g and YALI0F20702g and YALI0D20768g and YALI0B09845g and YALI0D23683g
   Evidence: PMID 8433986
   KEGG R00209
   Note: Reaction included due to orthology and bidirectional BLAST with S. cerevisiae gene, added by getModelFromHomology, manual curated grRules

27. malic enzyme (NADP), EC 1.1.1.38
   (S)-malate + NADP(+) → carbon dioxide + NADPH + pyruvate  (mitochondrion)
   Genes: YALI0E18634g
   Evidence: PMID 9603875, 15491864, 22851014
   KEGG R00214
   Note: Reaction included due to orthology and bidirectional BLAST with S. cerevisiae gene, added by getModelFromHomology

28. isocitrate dehydrogenase, EC 1.1.1.42
   isocitrate + NADP(+) → 2-oxoglutarate + carbon dioxide + NADPH  (mitochondrion)
   Genes: YALI0F04095g
   Evidence: PMID 1989987, 8099357
   KEGG R00267
   Note: Reaction included due to bidirectional BLAST with S. cerevisiae gene, added by getModelFromHomology

29. acetyl-CoA synthetase nuclear, EC 6.2.1.1
   ATP + coenzyme A + acetate → acetyl-CoA + AMP + diphosphate  (nucleus)
   Genes: YALI0F05962g
   Evidence: PMID 16857587
   KEGG R00235
   Note: Reaction included due to bidirectional BLAST with S. cerevisiae gene, added by getModelFromHomology

30. aldehyde dehydrogenase (2-methylbutanol, NAD), EC 1.1.1.-, 1.1.1.1, 1.1.1.284
   2-methylbutanal + H+ + NADH → 2-methylbutanol + NAD  (cytoplasm)
   Genes: YALI0A15147g or YALI0A16379g or YALI0D25630g or YALI0E07766g or YALI0E17787g or YALI0F09603g
   Evidence: PMID 12702265
   Note: Reaction included due to orthology with S. cerevisiae gene, added by getModelFromHomology

31. aldehyde dehydrogenase (2-phenylethanol, NAD), EC 1.1.1.-, 1.1.1.1, 1.1.1.284
   H+ + NADH + phenylacetaldehyde → 2-phenylethanol + NAD  (cytoplasm)
   Genes: YALI0A15147g or YALI0A16379g or YALI0D25630g or YALI0E07766g or YALI0E17787g or YALI0F09603g
   Evidence: PMID 12702265
   KEGG R02611
   Note: Reaction included due to orthology with S. cerevisiae gene, added by getModelFromHomology

32. aldehyde dehydrogenase (isoamyl alcohol, NAD), EC 1.1.1.-, 1.1.1.1, 1.1.1.284
   3-methylbutanal + H+ + NADH → isoamylol + NAD  (cytoplasm)
   Genes: YALI0A15147g or YALI0A16379g or YALI0D25630g or YALI0E07766g or YALI0E17787g or YALI0F09603g
   Evidence: PMID 12702265
   KEGG R05685
   Note: Reaction included due to orthology with S. cerevisiae gene, added by getModelFromHomology

33. aldehyde dehydrogenase (isobutyl alcohol, NAD), EC 1.1.1.-, 1.1.1.1, 1.1.1.284
   H+ + isobutyraldehyde + NADH → isobutanol + NAD  (cytoplasm)
   Genes: YALI0A15147g or YALI0A16379g or YALI0D25630g or YALI0E07766g or YALI0E17787g or YALI0F09603g
   Evidence: PMID 12702265
   Note: Reaction included due to orthology with S. cerevisiae gene, added by getModelFromHomology

34. aldehyde dehydrogenase (tryptophol, NAD), EC 1.1.1.-, 1.1.1.1, 1.1.1.284
   H+ + indol-3-ylacetaldehyde + NADH → NAD + tryptophol  (cytoplasm)
   Genes: YALI0A15147g or YALI0A16379g or YALI0D25630g or YALI0E07766g or YALI0E17787g or YALI0F09603g
   Evidence: PMID 12702265
   KEGG R02679
   Note: Reaction included due to orthology with S. cerevisiae gene, added by getModelFromHomology

35. catalase, EC 1.11.1.6
   2 hydrogen peroxide → 2 H2O + oxygen  (cytoplasm)
   Genes: YALI0E34265g or YALI0E34749g or YALI0F30987g
   Evidence: PMID 3536508

36. catalase, EC 1.11.1.6
   2 hydrogen peroxide → 2 H2O + oxygen  (peroxisome)
   Genes: YALI0E34265g or YALI0E34749g or YALI0F30987g
   Evidence: PMID 9931255

37. citrate to cis-aconitate(3-), cytoplasmic, EC 4.2.1.3
   citrate ⇌ cis-aconitate + H2O  (cytoplasm)
   Genes: YALI0D09361g or YALI0E14949g
   Evidence: PMID 15975908
   KEGG R01325

38. cis-aconitate(3-) to isocitrate, EC 4.2.1.3
   cis-aconitate + H2O ⇌ isocitrate  (cytoplasm)
   Genes: YALI0D09361g or YALI0E14949g
   Evidence: PMID 15975908

39. isocitrate dehydrogenase (NADP), EC 1.1.1.42
   isocitrate + NADP(+) → 2-oxoglutarate + carbon dioxide + NADPH  (cytoplasm)
   Genes: YALI0F04095g
   Evidence: PMID 9175438
   Note: Reaction included due to orthology and bidirectional BLAST with S. cerevisiae gene, added by getModelFromHomology

40. aspartate transaminase, EC 2.6.1.1
   2-oxoglutarate + L-aspartate ⇌ L-glutamate + oxaloacetate  (cytoplasm)
   Genes: YALI0B02178g or YALI0F29337g
   Evidence: PMID 1859361
   KEGG R00355
   Note: Reaction included due to bidirectional BLAST with S. cerevisiae gene, added by getModelFromHomology

41. phosphoserine transaminase, EC 2.6.1.52
   3-phospho-hydroxypyruvate + L-glutamate → 2-oxoglutarate + 3-phospho-serine  (cytoplasm)
   Genes: YALI0F06468g
   Evidence: PMID 8017107
   KEGG R04173
   Note: Reaction included due to orthology and bidirectional BLAST with S. cerevisiae gene, added by getModelFromHomology

42. L-erythro-4-hydroxyglutamate:2-oxoglutarate aminotransferase, EC 2.6.1.1
   2-oxoglutarate + erythro-4-hydroxy-L-glutamic acid → L-glutamate + 4-hydroxy-2-oxoglutarate  (cytoplasm)
   Genes: YALI0B02178g or YALI0F29337g
   Note: Reaction included due to bidirectional BLAST with S. cerevisiae gene, added by getModelFromHomology

43. phosphoserine phosphatase (L-serine), EC 3.1.3.3
   3-phospho-serine + H2O → L-serine + phosphate  (cytoplasm)
   Genes: YALI0B20438g
   Evidence: PMID 1326413
   KEGG R00582
   Note: Reaction included due to orthology and bidirectional BLAST with S. cerevisiae gene, added by getModelFromHomology

44. glycine hydroxymethyltransferase, EC 2.1.2.1
   L-serine + THF ⇌ 5,10-methylenetetrahydrofolate + H2O + L-glycine  (cytoplasm)
   Genes: YALI0D22484g or YALI0E16346g
   Evidence: PMID 8852837
   KEGG R00945

45. 5,10-methylenetetrahydrofolate reductase (NADPH), EC 1.5.1.20
   5,10-methylenetetrahydrofolate + 2 H+ + NADPH → 5-methyltetrahydrofolate + NADP(+)  (cytoplasm)
   Genes: YALI0B00572g or YALI0B14465g
   Evidence: PMID 21623372
   KEGG R01224
   Note: Reaction included due to orthology and bidirectional BLAST with S. cerevisiae gene, added by getModelFromHomology

46. glucose 6-phosphate dehydrogenase, EC 1.1.1.49
   D-glucose 6-phosphate + NADP(+) → 6-O-phosphono-D-glucono-1,5-lactone + H+ + NADPH  (cytoplasm)
   Genes: YALI0E22649g
   Evidence: PMID 2269430
   KEGG R00835
   Note: Reaction included due to orthology and bidirectional BLAST with S. cerevisiae gene, added by getModelFromHomology

47. 6-phosphogluconolactonase, EC 3.1.1.31
   6-O-phosphono-D-glucono-1,5-lactone + H2O → 6-phospho-D-gluconate + H+  (cytoplasm)
   Genes: YALI0C19085g or YALI0E11671g
   Evidence: PMID 14454532
   KEGG R02035

48. phosphogluconate dehydrogenase, EC 1.1.1.44
   6-phospho-D-gluconate + NADP(+) → carbon dioxide + D-ribulose 5-phosphate + NADPH  (cytoplasm)
   Genes: YALI0B15598g
   Evidence: PMID 24626
   KEGG R01528
   Note: Reaction included due to orthology and bidirectional BLAST with S. cerevisiae gene, added by getModelFromHomology

49. ribose-5-phosphate isomerase, EC 5.3.1.6
   D-ribulose 5-phosphate ⇌ ribose-5-phosphate  (cytoplasm)
   Genes: YALI0B06941g
   Evidence: PMID 9763699
   Note: Reaction included due to bidirectional BLAST with S. cerevisiae gene, added by getModelFromHomology

50. phosphoribosylpyrophosphate synthetase, EC 2.7.6.1
   ATP + ribose-5-phosphate → AMP + H+ + PRPP  (cytoplasm)
   Genes: (YALI0E32351g and YALI0B00836g) or (YALI0F25047g and YALI0B13552g)
   Evidence: PMID 10212224
   Note: Reaction included due to orthology and bidirectional BLAST with S. cerevisiae gene, added by getModelFromHomology, manual curated grRules

51. transketolase 1, EC 2.2.1.1
   D-xylulose 5-phosphate + ribose-5-phosphate ⇌ glyceraldehyde 3-phosphate + sedoheptulose 7-phosphate  (cytoplasm)
   Genes: YALI0E06479g
   Evidence: PMID 8268320
   Note: Reaction included due to orthology and bidirectional BLAST with S. cerevisiae gene, added by getModelFromHomology

52. fructose-bisphosphate aldolase, EC 4.1.2.13
   D-fructose 1,6-bisphosphate ⇌ dihydroxyacetone phosphate + glyceraldehyde 3-phosphate  (cytoplasm)
   Genes: YALI0E26004g
   Evidence: PMID 8435847
   Note: Reaction included due to orthology and bidirectional BLAST with S. cerevisiae gene, added by getModelFromHomology

53. D-fructose 1-phosphate D-glyceraldehyde-3-phosphate-lyase, EC 4.1.2.13
   D-fructose 1-phosphate ⇌ D-glyceraldehyde + dihydroxyacetone phosphate  (cytoplasm)
   Genes: YALI0E26004g
   KEGG R02568
   Note: Reaction included due to orthology and bidirectional BLAST with S. cerevisiae gene, added by getModelFromHomology

54. sedoheptulose 1,7-bisphosphate D-glyceraldehyde-3-phosphate-lyase, EC 4.1.2.13
   sedoheptulose 1,7-bisphosphate ⇌ D-erythrose 4-phosphate + dihydroxyacetone phosphate  (cytoplasm)
   Genes: YALI0E26004g
   KEGG R01829
   Note: Reaction included due to orthology and bidirectional BLAST with S. cerevisiae gene, added by getModelFromHomology

55. transaldolase, EC 2.2.1.2
   glyceraldehyde 3-phosphate + sedoheptulose 7-phosphate ⇌ D-erythrose 4-phosphate + D-fructose 6-phosphate  (cytoplasm)
   Genes: YALI0F15587g
   Evidence: PMID 8300619
   Note: Reaction included due to orthology and bidirectional BLAST with S. cerevisiae gene, added by getModelFromHomology

56. transketolase 2, EC 2.2.1.1
   D-erythrose 4-phosphate + D-xylulose 5-phosphate ⇌ D-fructose 6-phosphate + glyceraldehyde 3-phosphate  (cytoplasm)
   Genes: YALI0E06479g
   Note: Reaction included due to orthology and bidirectional BLAST with S. cerevisiae gene, added by getModelFromHomology

57. glucose-6-phosphate isomerase, EC 5.3.1.9
   D-glucose 6-phosphate ⇌ D-fructose 6-phosphate  (cytoplasm)
   Genes: YALI0F07711g
   Evidence: PMID 8435847
   KEGG R00771
   Note: Reaction included due to orthology and bidirectional BLAST with S. cerevisiae gene, added by getModelFromHomology

58. phosphofructokinase, EC 2.7.1.11
   ATP + D-fructose 6-phosphate → ADP + D-fructose 1,6-bisphosphate + H+  (cytoplasm)
   Genes: YALI0D16357g and YALI0D16357g
   Evidence: PMID 3007939
   KEGG R00756
   Note: Reaction included due to bidirectional BLAST with S. cerevisiae gene, added by getModelFromHomology

59. fructose-bisphosphatase, EC 3.1.3.11
   D-fructose 1,6-bisphosphate + H2O → D-fructose 6-phosphate + phosphate  (cytoplasm)
   Genes: YALI0A15972g
   KEGG R00762
   Note: Reaction included due to orthology and bidirectional BLAST with S. cerevisiae gene, added by getModelFromHomology

60. glyceraldehyde-3-phosphate dehydrogenase, EC 1.2.1.12
   glyceraldehyde 3-phosphate + NAD + phosphate ⇌ 1,3-bisphospho-D-glycerate + H+ + NADH  (cytoplasm)
   Genes: YALI0C06369g
   Evidence: PMID 3905788
   Note: Reaction included due to orthology and bidirectional BLAST with S. cerevisiae gene, added by getModelFromHomology

61. diphosphoglyceromutase, EC 5.4.2.11
   1,3-bisphospho-D-glycerate ⇌ 2,3-bisphospho-D-glyceric acid + H+  (cytoplasm)
   Genes: YALI0B02728g
   Evidence: PMID 6313356
   KEGG R01662
   Note: Reaction included due to orthology and bidirectional BLAST with S. cerevisiae gene, added by getModelFromHomology

62. phosphoglycerate kinase, EC 2.7.2.3
   1,3-bisphospho-D-glycerate + ADP ⇌ 3-phosphoglycerate + ATP  (cytoplasm)
   Genes: YALI0D12400g
   Evidence: PMID 6347186
   KEGG R01512
   Note: Reaction included due to bidirectional BLAST with S. cerevisiae gene, added by getModelFromHomology

63. phosphoglycerate dehydrogenase, EC 1.1.1.399, 1.1.1.95
   3-phosphoglycerate + NAD → 3-phospho-hydroxypyruvate + H+ + NADH  (cytoplasm)
   Genes: YALI0F09966g
   Evidence: PMID 12525494
   KEGG R01513
   Note: Reaction included due to orthology and bidirectional BLAST with S. cerevisiae gene, added by getModelFromHomology

64. phosphoglycerate mutase, EC 5.4.2.11
   3-phosphoglycerate ⇌ 2-phospho-D-glyceric acid  (cytoplasm)
   Genes: YALI0B02728g
   Evidence: PMID 3033435
   KEGG R01518
   Note: Reaction included due to orthology and bidirectional BLAST with S. cerevisiae gene, added by getModelFromHomology

65. enolase, EC 4.2.1.11
   2-phospho-D-glyceric acid ⇌ H2O + phosphoenolpyruvate  (cytoplasm)
   Genes: YALI0F16819g
   Evidence: PMID 7520111
   KEGG R00658
   Note: Reaction included due to orthology and bidirectional BLAST with S. cerevisiae gene, added by getModelFromHomology

66. pyruvate kinase, EC 2.7.1.40
   ADP + H+ + phosphoenolpyruvate → ATP + pyruvate  (cytoplasm)
   Genes: YALI0F09185g
   Evidence: PMID 6185493
   KEGG R00200
   Note: Reaction included due to orthology and bidirectional BLAST with S. cerevisiae gene, added by getModelFromHomology

67. pyruvate carboxylase, EC 6.4.1.1
   ATP + bicarbonate + pyruvate → ADP + H+ + oxaloacetate + phosphate  (cytoplasm)
   Genes: YALI0C24101g or YALI0E07271g
   KEGG R00344
   Note: Reaction included due to bidirectional BLAST with S. cerevisiae gene, added by getModelFromHomology

68. malate dehydrogenase, cytoplasmic, EC 1.1.1.37
   (S)-malate + NAD ⇌ H+ + NADH + oxaloacetate  (cytoplasm)
   Genes: YALI0E14190g
   Evidence: PMID 11914276
   KEGG R00342
   Note: Reaction included due to bidirectional BLAST with S. cerevisiae gene, added by getModelFromHomology

69. phosphoenolpyruvate carboxykinase, EC 4.1.1.49
   ATP + oxaloacetate → ADP + carbon dioxide + phosphoenolpyruvate  (cytoplasm)
   Genes: YALI0C16995g
   KEGG R00341
   Note: Reaction included due to orthology and bidirectional BLAST with S. cerevisiae gene, added by getModelFromHomology

70. triose-phosphate isomerase, EC 5.3.1.1
   dihydroxyacetone phosphate ⇌ glyceraldehyde 3-phosphate  (cytoplasm)
   Genes: YALI0F05214g
   Evidence: PMID 6759603
   Note: Reaction included due to orthology and bidirectional BLAST with S. cerevisiae gene, added by getModelFromHomology

71. phosphofructokinase (s7p), EC 2.7.1.11
   ATP + sedoheptulose 7-phosphate → ADP + H+ + sedoheptulose 1,7-bisphosphate  (cytoplasm)
   Genes: YALI0D16357g and YALI0D16357g
   KEGG R01843
   Note: Reaction included due to bidirectional BLAST with S. cerevisiae gene, added by getModelFromHomology

72. sedoheptulose bisphosphatase, EC 3.1.3.37
   sedoheptulose 1,7-bisphosphate → phosphate + sedoheptulose 7-phosphate  (cytoplasm)
   Genes: YALI0D09229g
   Evidence: PMID 21663798, 22672422
   KEGG R01845
   Note: Reaction included due to orthology and bidirectional BLAST with S. cerevisiae gene, added by getModelFromHomology

73. ribulose 5-phosphate 3-epimerase, EC 5.1.3.1
   D-ribulose 5-phosphate ⇌ D-xylulose 5-phosphate  (cytoplasm)
   Genes: YALI0C11880g
   Evidence: PMID 9032985
   KEGG R01529
   Note: Reaction included due to orthology and bidirectional BLAST with S. cerevisiae gene, added by getModelFromHomology

74. L-serine deaminase, EC 4.3.1.17, 4.3.1.19
   L-serine → ammonium + pyruvate  (cytoplasm)
   Genes: YALI0E10307g
   Evidence: PMID 2194168
   Note: Reaction included due to bidirectional BLAST with S. cerevisiae gene, added by getModelFromHomology

75. isocitrate lyase, EC 4.1.3.1, 4.1.3.30
   isocitrate → glyoxylate + succinate  (cytoplasm)
   Genes: YALI0C16885g or YALI0F31999g
   KEGG R00479

76. alanine glyoxylate aminotransferase, EC 2.6.1.44
   glyoxylate + L-alanine → L-glycine + pyruvate  (cytoplasm)
   Genes: YALI0E16643g
   KEGG R00369
   Note: Reaction included due to bidirectional BLAST with S. cerevisiae gene, added by getModelFromHomology

77. malate synthase, EC 2.3.3.9
   acetyl-CoA + glyoxylate + H2O → (S)-malate + coenzyme A + H+  (cytoplasm)
   Genes: YALI0D19140g or YALI0E15708g
   KEGG R00472

78. fumarase, cytoplasmic, EC 4.2.1.2
   fumarate + H2O ⇌ (S)-malate  (cytoplasm)
   Genes: YALI0C06776g
   Evidence: PMID 11585823, 20231875
   KEGG R01082
   Note: Reaction included due to orthology and bidirectional BLAST with S. cerevisiae gene, added by getModelFromHomology

79. cysteine synthase, EC 2.5.1.47, 2.5.1.49
   hydrogen sulfide + O-acetyl-L-serine → acetate + H+ + L-cysteine  (cytoplasm)
   Genes: YALI0D25168g
   Evidence: PMID 21623372, 7765825
   KEGG R00897
   Note: Reaction included due to orthology and bidirectional BLAST with S. cerevisiae gene, added by getModelFromHomology

80. acetyl-CoA synthetase, EC 6.2.1.1
   acetate + ATP + coenzyme A → acetyl-CoA + AMP + diphosphate  (cytoplasm)
   Genes: YALI0F05962g
   Evidence: PMID 8910545
   KEGG R00235
   Note: Reaction included due to bidirectional BLAST with S. cerevisiae gene, added by getModelFromHomology

81. acetyl-CoA C-acetyltransferase, EC 2.3.1.9
   2 acetyl-CoA → acetoacetyl-CoA + coenzyme A  (cytoplasm)
   Genes: YALI0B08536g or YALI0E11099g

82. dihydroxyacetone kinase, EC 2.7.1.28, 2.7.1.29
   ATP + glycerone → ADP + dihydroxyacetone phosphate + H+  (cytoplasm)
   Genes: YALI0E20691g or YALI0F09273g
   KEGG R01011
   Note: Reaction included due to bidirectional BLAST with S. cerevisiae gene, added by getModelFromHomology

83. hexokinase (D-fructose:ATP), EC 2.7.1.1
   ATP + D-fructose → ADP + D-fructose 6-phosphate + H+  (cytoplasm)
   Genes: YALI0B22308g
   KEGG R00760
   Note: Reaction included due to bidirectional BLAST with S. cerevisiae gene, added by getModelFromHomology

84. hexokinase (D-glucose:ATP), EC 2.7.1.1, 2.7.1.2
   ATP + D-glucose → ADP + D-glucose 6-phosphate + H+  (cytoplasm)
   Genes: YALI0B22308g or YALI0E15488g
   Evidence: PMID 6394965
   KEGG R00299
   Note: Reaction included due to bidirectional BLAST with S. cerevisiae gene, added by getModelFromHomology

85. hexokinase (D-mannose:ATP), EC 2.7.1.1
   ATP + D-mannose → ADP + D-mannose 6-phosphate + H+  (cytoplasm)
   Genes: YALI0B22308g
   KEGG R01326
   Note: Reaction included due to bidirectional BLAST with S. cerevisiae gene, added by getModelFromHomology

86. isocitrate dehydrogenase (NADP+), peroxisomal, EC 1.1.1.42
   isocitrate + NADP(+) → 2-oxoglutarate + carbon dioxide + NADPH  (peroxisome)
   Genes: YALI0F04095g
   Evidence: PMID 9175438
   KEGG R00267
   Note: Reaction included due to orthology and bidirectional BLAST with S. cerevisiae gene, added by getModelFromHomology

87. aspartate transaminase, EC 2.6.1.1
   2-oxoglutarate + L-aspartate ⇌ L-glutamate + oxaloacetate  (peroxisome)
   Genes: YALI0B02178g or YALI0F29337g
   Evidence: PMID 9288922
   KEGG R00355
   Note: Reaction included due to bidirectional BLAST with S. cerevisiae gene, added by getModelFromHomology

88. tyrosine transaminase, EC 2.6.1.1
   3-(4-hydroxyphenyl)pyruvate + L-glutamate → 2-oxoglutarate + L-tyrosine  (peroxisome)
   Genes: YALI0B02178g or YALI0F29337g
   KEGG R00734
   Note: Reaction included due to bidirectional BLAST with S. cerevisiae gene, added by getModelFromHomology

89. L-erythro-4-hydroxyglutamate:2-oxoglutarate aminotransferase, EC 2.6.1.1
   2-oxoglutarate + erythro-4-hydroxy-L-glutamic acid → 4-hydroxy-2-oxoglutarate + L-glutamate  (peroxisome)
   Genes: YALI0B02178g or YALI0F29337g
   Note: Reaction included due to bidirectional BLAST with S. cerevisiae gene, added by getModelFromHomology

90. citrate synthase, peroxisomal, EC 2.3.3.16
   acetyl-CoA + H2O + oxaloacetate → coenzyme A + H+ + citrate  (peroxisome)
   Genes: YALI0E00638g or YALI0E02684g
   Evidence: PMID 10587442
   Note: Reaction included due to bidirectional BLAST with S. cerevisiae gene, added by getModelFromHomology

91. malate dehydrogenase, peroxisomal, EC 1.1.1.37
   (S)-malate + NAD ⇌ H+ + NADH + oxaloacetate  (peroxisome)
   Genes: YALI0D16753g or YALI0E14190g
   Evidence: PMID 9175438
   KEGG R00342
   Note: Reaction included due to bidirectional BLAST with S. cerevisiae gene, added by getModelFromHomology

92. itaconate-CoA ligase (ADP-forming), EC 6.2.1.5
   ATP + coenzyme A + itaconate ⇌ ADP + itaconyl-CoA + phosphate  (mitochondrion)
   Genes: YALI0D04741g and YALI0E24013g
   Evidence: PMID 9874242
   KEGG R02404
   Note: Reaction included due to orthology and bidirectional BLAST with S. cerevisiae gene, added by getModelFromHomology

93. L-threonine deaminase, EC 4.3.1.17, 4.3.1.19
   L-threonine → 2-oxobutanoate + ammonium  (cytoplasm)
   Genes: YALI0E10307g
   Evidence: PMID 1628804
   Note: Reaction included due to bidirectional BLAST with S. cerevisiae gene, added by getModelFromHomology

94. L-threonine deaminase, EC 4.3.1.19
   L-threonine → 2-oxobutanoate + ammonium  (mitochondrion)
   Genes: YALI0D02497g
   Evidence: PMID 3289762
   Note: Reaction included due to orthology and bidirectional BLAST with S. cerevisiae gene, added by getModelFromHomology

95. malate synthase, EC 2.3.3.9
   acetyl-CoA + glyoxylate + H2O → (S)-malate + coenzyme A + H+  (peroxisome)
   Genes: YALI0D19140g or YALI0E15708g
   Evidence: PMID 11846793
   KEGG R00472

96. methylisocitrate lyase, EC 4.1.3.30
   (2S,3R)-3-hydroxybutane-1,2,3-tricarboxylic acid → pyruvate + succinate  (mitochondrion)
   Genes: YALI0C16885g or YALI0F31999g
   Evidence: PMID 16332871
   KEGG R00409

97. O-acetylhomoserine (thiol)-lyase, EC 2.5.1.47, 2.5.1.49
   methanethiol + O-acetyl-L-homoserine → acetate + H+ + L-methionine  (cytoplasm)
   Genes: YALI0D25168g
   Evidence: PMID 15042590
   KEGG R00651
   Note: Reaction included due to orthology and bidirectional BLAST with S. cerevisiae gene, added by getModelFromHomology

98. O-acetylhomoserine (thiol)-lyase, EC 2.5.1.47, 2.5.1.49
   hydrogen sulfide + O-acetyl-L-homoserine → acetate + H+ + L-homocysteine  (cytoplasm)
   Genes: YALI0D25168g
   Evidence: PMID 15042590
   KEGG R01287
   Note: Reaction included due to orthology and bidirectional BLAST with S. cerevisiae gene, added by getModelFromHomology

99. tetrahydrofolate aminomethyltransferase, EC 1.4.4.2, 1.8.1.4, 2.1.2.10
   5,10-methenyl-THF + H2O → 5-formyltetrahydrofolic acid + H+  (mitochondrion)
   Genes: YALI0E00242g and YALI0F02849g and YALI0D20768g and YALI0A09856g
   Note: Reaction included due to orthology and bidirectional BLAST with S. cerevisiae gene, added by getModelFromHomology, manual curated grRules

100. formaldehyde dehydrogenase, EC 1.1.1.-, 1.1.1.1, 1.1.1.284
   formaldehyde + glutathione + NAD → H+ + NADH + S-formylglutathione  (cytoplasm)
   Genes: YALI0F09603g
   Note: Reaction included due to orthology and bidirectional BLAST with S. cerevisiae gene, added by getModelFromHomology

101. S-formylglutathione hydralase, EC 3.1.2.12
   H2O + S-formylglutathione ⇌ formate + glutathione + H+  (cytoplasm)
   Genes: YALI0C20405g
   KEGG R00527
   Note: Reaction included due to orthology and bidirectional BLAST with S. cerevisiae gene, added by getModelFromHomology

102. formate dehydrogenase, EC 1.2.1.2
   formate + NAD → carbon dioxide + NADH  (cytoplasm)
   Genes: YALI0A12353g or YALI0B19976g or YALI0B22506g or YALI0C08074g or YALI0C14344g or YALI0E14256g or YALI0E15840g or YALI0F13937g or YALI0F15983g or YALI0F28765g
   KEGG R00519
   Note: Reaction included due to bidirectional BLAST with S. cerevisiae gene, added by getModelFromHomology

Genes: YALI0E00638g, YALI0E02684g, YALI0B00572g, YALI0B14465g, YALI0C19085g, YALI0E11671g, YALI0B08536g, YALI0E11099g, YALI0F05962g, YALI0E16643g, YALI0A15147g, YALI0A16379g, YALI0D25630g, YALI0E07766g, YALI0E17787g, YALI0F09603g, YALI0B02178g, YALI0F29337g, YALI0E34265g, YALI0E34749g, YALI0F30987g, YALI0D09361g, YALI0E14949g, YALI0D25168g, YALI0E26004g, YALI0E20691g, YALI0F09273g, YALI0B02728g, YALI0F16819g, YALI0A12353g, YALI0B19976g, YALI0B22506g, YALI0C08074g, YALI0C14344g, YALI0E14256g, YALI0E15840g, YALI0F13937g, YALI0F15983g, YALI0F28765g, YALI0A15972g, YALI0C06776g, YALI0E22649g, YALI0F07711g, YALI0C06369g, YALI0E00242g, YALI0F02849g, YALI0D20768g, YALI0A09856g, YALI0D22484g, YALI0E16346g, YALI0B22308g, YALI0E15488g, YALI0D06303g, YALI0E05137g, YALI0F04095g, YALI0C16885g, YALI0F31999g, YALI0D04741g, YALI0E24013g, YALI0D06325g, YALI0E10307g, YALI0D02497g, YALI0D16753g, YALI0E14190g, YALI0D19140g, YALI0E15708g, YALI0E18634g, YALI0E16929g, YALI0E33517g, YALI0C16995g, YALI0D16357g, YALI0B15598g, YALI0F09966g, YALI0D12400g, YALI0E32351g, YALI0B00836g, YALI0F25047g, YALI0B13552g, YALI0B20438g, YALI0F06468g, YALI0C24101g, YALI0E07271g, YALI0E27005g, YALI0F20702g, YALI0B09845g, YALI0D23683g, YALI0F09185g, YALI0B06941g, YALI0C11880g, YALI0C20405g, YALI0A14784g, YALI0D11374g, YALI0E29667g, YALI0D23397g, YALI0F15587g, YALI0E06479g, YALI0F05214g, YALI0D09229g

Subsystem: Carbon metabolism